Geraniol degradation in Robertmurraya massiliosenegalensis JC6
Subsystem of 1034347.3 (emmamglass/ProbioticsAndWomensHealth), a genome-scale metabolic model of Robertmurraya massiliosenegalensis JC6. It holds 3 reactions and 4 genes.
The model file names no subsystems; reactions are grouped by the subsystem or pathway that their identifiers have in BiGG, VMH, KEGG or MetaCyc, so a group may be only a fragment of its pathway.
The model names genes by KEGG entries, such as bacq:DOE78_21205. These are probably homologs, not this organism's own genes.

1. 3-methylcrotonyl-CoA:acetyl-CoA C-acyltransferase, EC 2.3.1.-, 2.3.1.16
   5-Methyl-3-oxo-4-hexenoyl-CoA + CoA <-> Dimethylacryloyl-CoA + Acetyl-CoA  (cytosol)
   Genes: bacq:DOE78_21205 or prd:F7984_10205

2. 7-methyl-3-oxo-6-octenoyl-CoA:acetyl-CoA C-acyltransferase, EC 2.3.1.-, 2.3.1.16
   7-Methyl-3-oxo-6-octenoyl-CoA + CoA <-> 5-Methylhex-4-enoyl-CoA + Acetyl-CoA  (cytosol)
   Genes: bacq:DOE78_21205 or prd:F7984_10205

3. 3-Hydroxy-3-(4-Methylpent-3-En-1-Yl)Glutaryl-Coa Acetate-Lyase (7-Methyl-3-Oxooct-6-Enoyl-Coa-Forming), EC 4.1.3.26, 4.1.3.4
   3-Hydroxy-3-(4-methylpent-3-en-1-yl)glutaryl-CoA <-> 7-Methyl-3-oxo-6-octenoyl-CoA + Acetate  (cytosol)
   Genes: pasa:BAOM_2180 or sagu:CDO87_23420

Genes: bacq:DOE78_21205, prd:F7984_10205, pasa:BAOM_2180, sagu:CDO87_23420